LUCA (jnsturgis/LUCA_model): Reactions with no subsystem
Organism: an organism or community that the file does not name
67 reactions.

1. KEGG R00482 (R00482)
   ATP + L-Aspartate + Ammonia => ADP + Orthophosphate + L-Asparagine  (compartment i)

2. Asparaginyl tRNA synthase (NTRNAS)
   ATP + RNA 1 part dry weight + L-Asparagine => Diphosphate + AMP + Asparaginyl tRNA  (compartment i)

3. Protein Translation (TRANSL)
   9.5 Alanyl tRNA + Cistenyl tRNA + 5.5 Aspartyl tRNA + 6.5 L-Glutamyl-tRNA(Glu) + 6 Phenylalanyl tRNA + 7.5 Glycyl tRNA + 2 Histidyl tRNA + 6 Isoleucyl tRNA + 4 Lysyl tRNA + 11 Leucyl tRNA + 2 Methionyl tRNA + 4.5 Asparaginyl tRNA + 4 Prolyl tRNA + 4.5 Glutaminyl tRNA + 5.5 Argininyl tRNA + 5 Seryl tRNA + 5 Threoninyl tRNA + 7.5 Valinyl tRNA + Tryptophanyl tRNA + 2 Tyrosinyl tRNA => Protein 1 part dry weight + 100 RNA 1 part dry weight  (compartment i)

4. Biomass - stochiometry gives composition (BIOM)
   DNA 1 part dry weight + 0.89 Membrane lipids 1 part dry weight + Metabolites and cofactors 1 part dry weight + 2.23 Protein 1 part dry weight + 6.41 RNA 1 part dry weight =>  (compartment i)

5. Alanyl tRNA synthetase (ATRNAS)
   ATP + RNA 1 part dry weight + L-Alanine => Diphosphate + AMP + Alanyl tRNA  (compartment i)

6. Cistineyl tRNA synthetase (CTRNAS)
   ATP + RNA 1 part dry weight + L-Cysteine => Diphosphate + AMP + Cistenyl tRNA  (compartment i)

7. Aspartyl tRNA synthase (DTRNAS)
   ATP + RNA 1 part dry weight + L-Aspartate => Diphosphate + AMP + Aspartyl tRNA  (compartment i)

8. Phenylalanyl tRNA synthase (FTRNAS)
   ATP + RNA 1 part dry weight + L-Phenylalanine => Diphosphate + AMP + Phenylalanyl tRNA  (compartment i)

9. Glycyl tRNA synthase (GTRNAS)
   ATP + RNA 1 part dry weight + Glycine => Diphosphate + AMP + Glycyl tRNA  (compartment i)

10. Histidyl tRNA synthase (HTRNAS)
   ATP + RNA 1 part dry weight + L-Histidine => Diphosphate + AMP + Histidyl tRNA  (compartment i)

11. Isoleucyl tRNA synthase (ITRNAS)
   ATP + RNA 1 part dry weight + L-Isoleucine => Diphosphate + AMP + Isoleucyl tRNA  (compartment i)

12. Lysyl tRNA synthase (KTRNAS)
   ATP + RNA 1 part dry weight + L-Lysine => AMP + Diphosphate + Lysyl tRNA  (compartment i)

13. Leucyl tRNA synthase (LTRNAS)
   ATP + RNA 1 part dry weight + L-Lysine => AMP + Diphosphate + Leucyl tRNA  (compartment i)

14. Methionyl tRNA synthase (MTRNAS)
   ATP + RNA 1 part dry weight + L-Methionine => Diphosphate + AMP + Methionyl tRNA  (compartment i)

15. Prolyl tRNA synthase (PTRNAS)
   ATP + RNA 1 part dry weight + L-Proline => Diphosphate + AMP + Prolyl tRNA  (compartment i)

16. Glutaminyl tRNA synthase (QTRNAS)
   ATP + RNA 1 part dry weight + L-Proline => Diphosphate + AMP + Glutaminyl tRNA  (compartment i)

17. Argininyl tRNA synthase (RTRNAS)
   ATP + RNA 1 part dry weight + L-Arginine => Diphosphate + AMP + Argininyl tRNA  (compartment i)

18. Seryl tRNA syntahse (STRNAS)
   ATP + RNA 1 part dry weight + L-Serine => Diphosphate + AMP + Seryl tRNA  (compartment i)

19. Theroninyl tRNA synthase (TTRNAS)
   ATP + RNA 1 part dry weight + L-Threonine => Diphosphate + AMP + Threoninyl tRNA  (compartment i)

20. Valinyl tRNA synthase (VTRNAS)
   ATP + RNA 1 part dry weight + L-Valine => Diphosphate + AMP + Valinyl tRNA  (compartment i)

21. Tryptophanyl tRNA synthase (WTRNAS)
   ATP + RNA 1 part dry weight + L-Tryptophan => Diphosphate + AMP + Tryptophanyl tRNA  (compartment i)

22. Tyrosinyl tRNA synthase (YTRNAS)
   ATP + RNA 1 part dry weight + L-Tyrosine => Diphosphate + AMP + Tyrosinyl tRNA  (compartment i)

23. KEGG R10866 (R10866)
   Acetyl-CoA + CO2 + Reduced flavodoxin => Pyruvate + CoA + Oxidized flavodoxin  (compartment i)

24. KEGG R11580 (R11580)
   S-Adenosyl-L-methionine + Cobalt-factor III + Reduced acceptor => S-Adenosyl-L-homocysteine + Cobalt-precorrin 4 + Acceptor  (compartment i)

25. KEGG R12342 (R12342)
   ADP + L-Serine => AMP + O-Phospho-L-serine  (compartment i)

26. KEGG R12161 (R12161)
   5-Amino-6-(1-D-ribitylamino)uracil + L-Tyrosine + S-Adenosyl-L-methionine => 5-Amino-5-(4-hydroxybenzyl)-6-(D-ribitylimino)-5,6-dihydrouracil + Iminoglycine + L-Methionine + 5'-Deoxyadenosine  (compartment i)

27. KEGG R12162 (R12162)
   5-Amino-5-(4-hydroxybenzyl)-6-(D-ribitylimino)-5,6-dihydrouracil + S-Adenosyl-L-methionine => 7,8-Didemethyl-8-hydroxy-5-deazariboflavin + Ammonia + L-Methionine + 5'-Deoxyadenosine  (compartment i)

28. KEGG R11626 (R11626)
   Sirohydrochlorin + Nickel(2+) => Nickel-sirohydrochlorin + 2 H+  (compartment i)

29. KEGG R11627 (R11627)
   Nickel-sirohydrochlorin + 2 ATP + 2 L-Glutamine + 2 H2O => Nickel-sirohydrochlorin a,c-diamide + 2 ADP + 2 L-Glutamate + 2 Orthophosphate  (compartment i)

30. KEGG R10902 (R10902)
   ATP + Tyramine + L-Glutamate => ADP + Orthophosphate + gamma-Glutamyltyramine  (compartment i)

31. KEGG R11040 (R11040)
   [5-(Aminomethyl)furan-3-yl]methyl diphosphate + gamma-Glutamyltyramine => (4-{4-[2-(gamma-L-Glutamylamino)ethyl]phenoxymethyl}furan-2-yl)methanamine + Diphosphate  (compartment i)

32. KEGG R11628 (R11628)
   ATP + Nickel-sirohydrochlorin a,c-diamide + 3 Reduced acceptor + H2O + H+ => ADP + Orthophosphate + 15,17(3)-Seco-F430-17(3)-acid + 3 Acceptor  (compartment i)

33. KEGG R11629 (R11629)
   15,17(3)-Seco-F430-17(3)-acid + ATP => Coenzyme F430 + ADP + Orthophosphate  (compartment i)

34. KEGG R11372 (R11372)
   (8S)-3',8-Cyclo-7,8-dihydroguanosine 5'-triphosphate + H2O => Precursor Z + Diphosphate  (compartment i)

35. KEGG R10907 (R10907)
   beta-D-Glucose 6-phosphate + NAD+ => D-Glucono-1,5-lactone 6-phosphate + NADH + H+  (compartment i)

36. KEGG R11072 (R11072)
   2,5-Diamino-6-(5-phospho-D-ribosylamino)pyrimidin-4(3H)-one => Dihydroneopterin phosphate + H2O  (compartment i)

37. KEGG R11719 (R11719)
   7,8-Dihydroneopterin 3'-triphosphate => 6-(Hydroxymethyl)-7,8-dihydropterin + Glycolaldehyde triphosphate  (compartment i)

38. KEGG R12026 (R12026)
   NAD+ + Glycine + Hydrogen sulfide => Nicotinamide + ADP-5-ethyl-4-methylthiazole-2-carboxylate + 3 H2O + H+  (compartment i)

39. KEGG R11102 (R11102)
   5-Phospho-alpha-D-ribose 1-diphosphate + 4-Hydroxybenzoate => 4-(beta-D-Ribofuranosyl)phenol 5'-phosphate + CO2 + Diphosphate  (compartment i)

40. KEGG RMAN1 (RMAN1)
   4-(beta-D-Ribofuranosyl)phenol 5'-phosphate + Ammonia => 4-(beta-D-Ribofuranosyl)aniline 5'-phosphate + H2O  (compartment i)

41. KEGG R10339 (R10339)
   6-Hydroxymethyl-7,8-dihydropterin diphosphate + 4-(beta-D-Ribofuranosyl)aniline 5'-phosphate => N-[(7,8-Dihydropterin-6-yl)methyl]-4-(beta-D-ribofuranosyl)aniline 5'-phosphate + Diphosphate  (compartment i)

42. KEGG R10802 (R10802)
   7,8-Dihydromethanopterin + Reduced acceptor => 5,6,7,8-Tetrahydromethanopterin + Acceptor  (compartment i)

43. KEGG R10935 (R10935)
   2 D-Glyceraldehyde 3-phosphate => (5-Formylfuran-3-yl)methyl phosphate + Orthophosphate + 2 H2O  (compartment i)

44. KEGG R11038 (R11038)
   (5-Formylfuran-3-yl)methyl phosphate + L-Alanine => [5-(Aminomethyl)furan-3-yl]methyl phosphate + Pyruvate  (compartment i)

45. KEGG R11039 (R11039)
   [5-(Aminomethyl)furan-3-yl]methyl phosphate + ATP => [5-(Aminomethyl)furan-3-yl]methyl diphosphate + ADP  (compartment i)

46. KEGG RMAN4 (RMAN4)
   CO2 + Hydrogen => Formate  (compartment i)

47. KEGG R11634 (R11634)
   ATP + Formate => dATP + CO2 + H2O  (compartment i)

48. DNA synthesis (DNAP)
   dATP + dGTP + dCTP + dTTP => 4 Diphosphate + DNA 1 part dry weight  (compartment i)

49. KEGG R11633 (R11633)
   GTP + Formate => dGTP + CO2 + H2O  (compartment i)

50. KEGG R11636 (R11636)
   CTP + Formate => dCTP + CO2 + H2O  (compartment i)

51. RNA synthesis (1 unit dry mass) (RNAP)
   ATP + GTP + CTP + UTP => RNA 1 part dry weight + 4 Diphosphate  (compartment i)

52. CDP archeol synthase (CDPAS)
   di geranylgeranylglycerol phosphate + CTP => Diphosphate + CDP di geranylgeranylglycerol  (compartment i)

53. Archeol phospho serine synthase (APSS)
   CDP di geranylgeranylglycerol + L-Serine => di geranylgeranylglycerolphosphoserine + CMP  (compartment i)

54. Archeol phosphoserine decarboxylase (APSD)
   di geranylgeranylglycerolphosphoserine => CO2 + di geranylgeranylglycerolphosphoethanolamine  (compartment i)

55. Membrane synthesis (Lipid)
   di geranylgeranylglycerolphosphoethanolamine + di geranylgeranylglycerolphosphoglycerol + di geranylgeranylglycerolphosphoserine + di oleyl phosphatidyl ethanolamine + di oleyl phosphatidyl glycerol + di oleyl phosphatidyl serine => Membrane lipids 1 part dry weight  (compartment i)

56. Archeol phosphoglycerol synthase (APGS)
   CDP di geranylgeranylglycerol + Glycerol 3 phosphate + H+ => Orthophosphate + CMP + di geranylgeranylglycerolphosphoglycerol  (compartment i)

57. Glycerol 1 phosphate dehydrogenase (RMAN12)
   Glycerone phosphate + NADH => NAD+ + Glycerol 1 phosphate  (compartment i)

58. Glycerol 3 phosphate dehydrogenase (RMAN13)
   Glycerone phosphate + NADH => NAD+ + Glycerol 3 phosphate  (compartment i)

59. Oleyl transferase 1 (RMAN11)
   Glycerol 3 phosphate + Oleyl-ACP => Acyl carrier protein (Phosphopantetheine + protein) + Oleyl lysophosphatidic acid  (compartment i)

60. Oleyl transferase 2 (RMAN10)
   Oleyl-ACP + Oleyl lysophosphatidic acid => Acyl carrier protein (Phosphopantetheine + protein) + Di oleyl phosphatidic acid  (compartment i)

61. CDP diacyl glycerol synthase (CDPDAGS)
   Di oleyl phosphatidic acid + CTP => Diphosphate + CDP di oleyl glycerol  (compartment i)

62. Phosphatidyl serine synthase (PSS)
   L-Serine + CDP di oleyl glycerol => di oleyl phosphatidyl serine + CMP  (compartment i)

63. Phosphatidyl serine decarboxylase (PSDC)
   di oleyl phosphatidyl serine => di oleyl phosphatidyl ethanolamine + CO2  (compartment i)

64. Abstract ATP regeneration reaction (EX_Energy)
   ADP + Orthophosphate <=> H2O + ATP  (compartment i)

65. Pyrophosphatase (RMAN14)
   H2O + Diphosphate => 2 Orthophosphate  (compartment i)

66. KEGG R01195 (R01195)
   2 Reduced ferredoxin + NADP+ + H+ => 2 Oxidized ferredoxin + NADPH  (compartment i)

67. KEGG R00019 (R00019)
   Hydrogen + 2 Oxidized ferredoxin => 2 Reduced ferredoxin + 2 H+  (compartment i)